Histidine metabolism in Desulfarculus baarsii DSM 2075
Subsystem of KBase model GCF_000143965.1, a genome-scale metabolic model of Desulfarculus baarsii DSM 2075. It holds 11 reactions and 9 genes.
The model file names no subsystems; reactions are grouped by the subsystem or pathway that their identifiers have in BiGG, VMH, KEGG or MetaCyc, so a group may be only a fragment of its pathway.

- 2-Oxoglutarate + L-histidinol-phosphate <=> L-Glutamate + imidazole acetol-phosphate in the cytosol. 5-Amino-2-oxopentanoate:2-oxoglutarate aminotransferase (EC 2.6.1.9), encoded by DEBA_RS13505.
- ATP + PRPP => PPi + H+ + Phosphoribosyl-ATP in the cytosol. 1-(5-phospho-D-ribosyl)-ATP:diphosphate phospho-alpha-D-ribosyl-transferase (EC 2.4.2.17), encoded by DEBA_RS00450.
- H2O + Phosphoribosyl-ATP => PPi + 2 H+ + Phosphoribosyl-AMP in the cytosol. Phosphoribosyl-ATP pyrophosphohydrolase (EC 3.6.1.31), encoded by DEBA_RS00445.
- H2O + Phosphoribosyl-AMP <=> phosphoribosylformiminoaicar-phosphate in the cytosol. 1-(5-phospho-D-ribosyl)-AMP 1,6-hydrolase (EC 3.5.4.19), encoded by DEBA_RS00445.
- H+ + phosphoribosylformiminoaicar-phosphate <=> phosphoribulosylformimino-AICAR-phosphate in the cytosol. N-(5'-Phospho-D-ribosylformimino)-5-amino-1- (5''-phospho-D-ribosyl)-4-imidazolecarboxamide ketol-isomerase (EC 5.3.1.16), encoded by DEBA_RS07140.
- L-Glutamine + phosphoribulosylformimino-AICAR-phosphate => L-Glutamate + 2 H+ + D-erythro-imidazol-glycerol-phosphate + AICAR in the cytosol. Imidazole-glycerol-3-phosphate synthase (EC 2.4.2.-, 4.1.3.-, 4.3.2.10), encoded by DEBA_RS07190 and DEBA_RS07195.
- D-erythro-imidazol-glycerol-phosphate => H2O + imidazole acetol-phosphate in the cytosol. D-erythro-1-(Imidazol-4-yl)glycerol 3-phosphate hydro-lyase (EC 4.2.1.19), encoded by DEBA_RS07130.
- H2O + NAD + Imidazole acetaldehyde => NADH + 2 H+ + 4-Imidazoleacetate in the cytosol. Imidazole acetaldehyde:NAD+ oxidoreductase (EC 1.2.1.3), encoded by DEBA_RS16895.
- H2O + L-histidinol-phosphate => Phosphate + L-Histidinol in the cytosol. L-Histidinol-phosphate phosphohydrolase (EC 3.1.3.15), no gene assigned.
- NAD + L-Histidinol <=> NADH + H+ + L-Histidinal in the cytosol. L-Histidinol:NAD+ oxidoreductase (EC 1.1.1.23), encoded by DEBA_RS06115.
- H2O + NAD + L-Histidinal => NADH + 2 H+ + L-Histidine in the cytosol. L-Histidinal:NAD+ oxidoreductase (EC 1.1.1.23), encoded by DEBA_RS06115.